One subsystem of AGORA2 Clostridioides difficile QCD 66c26, a genome-scale metabolic model of Clostridioides difficile QCD 66c26, version 2.01: 8 reactions and 11 genes.

- Water + O-Phospho-4-hydroxy-L-threonine -> 4-Hydroxy-L-threonine + hydrogenphosphate in the cytosol. 4-Hydroxy-L-threonine synthase (EC 4.2.3.1), encoded by QAC_RS0210700 or WP_009893456.1.
- 4-Hydroxy-L-threonine + proton <-> 3-Aminopropane-1,2-diol + Carbon dioxide in the cytosol. 4-Hydroxy-L-threonine decarboxylase, encoded by WP_009893631.1.
- ATP + Pyridoxamine -> ADP + proton + Pyridoxamine 5-phosphate in the cytosol. Pyridoxamine Kinase (EC 2.7.1.35), encoded by QAC_RS0206585 or (QAC_RS0210705 or WP_009890249.1).
- Water + O2 + Pyridoxamine 5-phosphate -> Hydrogen peroxide + Ammonium + Pyridoxal 5-phosphate in the cytosol. Pyridoxamine 5-Phosphate Oxidase (EC 1.4.3.5), encoded by WP_032506501.1.
- Water + O2 + Pyridoxal -> 4-pyridoxate + Hydrogen peroxide in the cytosol. Pyridoxal Dehydrogenase (EC 1.2.3.8), encoded by WP_009890206.1 or WP_009890192.1 or WP_009893443.1.
- ATP + Pyridoxal -> ADP + proton + Pyridoxal 5-phosphate in the cytosol. Pyridoxal Kinase (EC 2.7.1.35), encoded by 455631.3.3125_11.peg.
- ATP + Pyridoxine -> ADP + proton + Pyridoxine 5-phosphate in the cytosol. Pyridoxine Kinase (EC 2.7.1.35), encoded by QAC_RS0206585 or (WP_009890249.1 or QAC_RS0210705).
- Nicotinamide adenine dinucleotide + Pyridoxine 5-phosphate -> proton + Nicotinamide adenine dinucleotide - reduced + Pyridoxal 5-phosphate in the cytosol. pyridoxine 5-phosphate oxidase (anaerboic (EC 1.4.3.5), no gene assigned.

Genes: QAC_RS0210700, WP_009893456.1, WP_009893631.1, WP_032506501.1, QAC_RS0206585, QAC_RS0210705, WP_009890249.1, WP_009890206.1, WP_009890192.1, WP_009893443.1, 455631.3.3125_11.peg

Subsystem: Vitamin B6 metabolism